One subsystem of AGORA2 Streptococcus pneumoniae D39, a genome-scale metabolic model of Streptococcus pneumoniae D39, version 2.01: 7 reactions and 6 genes.

- 5-amino-1-(5-phospho-D-ribosyl)imidazole-4-carboxylate + H+ → 5-amino-1-(5-phospho-D-ribosyl)imidazole + CO2 in the cytosol. 5aizc decarboxylase (EC 4.1.1.21), encoded by (SPD_RS00300 and SPD_RS00305) or SPD_RS00305 or SPD_RS00300.
- 2-deoxyadenosine + phosphate ⇌ 2-Deoxy-D-ribose 1-phosphate + Adenine in the cytosol. Purine-Nucleoside Phosphorylase (Deoxyadenosine) (EC 2.4.2.1), encoded by SPD_RS03905 or SPD_RS03935.
- Deoxyguanosine + phosphate ⇌ 2-Deoxy-D-ribose 1-phosphate + Guanine in the cytosol. Purine-Nucleoside Phosphorylase (Deoxyguanosine) (EC 2.4.2.1, 2.4.2.4), encoded by SPD_RS03905 or SPD_RS03935.
- Deoxyinosine + phosphate ⇌ 2-Deoxy-D-ribose 1-phosphate + Hypoxanthine in the cytosol. Purine-Nucleoside Phosphorylase (Deoxyinosine) (EC 2.4.2.1, 2.4.2.4), encoded by SPD_RS03905 or SPD_RS03935.
- Inosine + phosphate ⇌ Hypoxanthine + alpha-D-Ribose 1-phosphate in the cytosol. Purine-Nucleoside Phosphorylase (Inosine) (EC 2.4.2.1, 2.4.2.15), encoded by SPD_RS03935 or SPD_RS03905.
- Guanosine + phosphate ⇌ Guanine + alpha-D-Ribose 1-phosphate in the cytosol. Purine-Nucleoside Phosphorylase (Guanosine) (EC 2.4.2.1, 2.4.2.15), encoded by SPD_RS03935 or SPD_RS03905.
- 5-Phospho-alpha-D-ribose 1-diphosphate + Xanthine → Diphosphate + Xanthosine 5-phosphate in the cytosol. xanthine phosphoribosyltransferase (EC 2.4.2.22, 2.4.2.8), encoded by SPD_RS00055 or SPD_RS08685.

Subsystem: Purine catabolism